AGORA2 Klebsiella pneumoniae subsp pneumoniae KPNIH16: Bile acid metabolism
Organism: Klebsiella pneumoniae subsp pneumoniae KPNIH16
3 reactions and 4 genes.
Reactions are grouped by the subsystem they have in other AGORA2 strains.

1. Glycodeoxycholate hydrolysis by bile salt hydrolase (EC 3.5.1.24), periplasmatic
   Glycodeoxycholic Acid + H2O => deoxycholic acid + Glycine + H+  (periplasm)

2. rxn03289
   3alpha,7alpha,12alpha,24-Tetrahydroxy-5beta-cholestanoyl-CoA + NAD+ <=> 3alpha,7alpha,12alpha-trihydroxy-24-oxo-5beta-cholestan-26-oyl-CoA(4-) + H+ + NADH  (cytoplasm)
   Genes: KPNIH16_RS11560 or WP_071526697.1 or KPNIH16_RS05875 or KPNIH16_RS26520

3. Taurodeoxycholate hydrolysis by bile salt hydrolase (EC 3.5.1.24), periplasmatic
   H2O + Taurodeoxycholic acid => deoxycholic acid + Taurine  (periplasm)